Path2Models BMID000000142468: Xylene degradation
Organism: Escherichia coli P12b
7 reactions and 14 genes.
The model assigns no subsystems; reactions are grouped by the KEGG pathway of their KEGG reaction, so a group may be only a fragment of its pathway. Arrows are two-way because the pipeline did not curate directions.

- H2O + 2-Hydroxy-2,4-pentadienoate <-> 4-hydroxy-2-oxopentanoate in the intracellular. R02601 (EC 4.2.1.-, 4.2.1.80), encoded by P12B_c0368 or MetaCyc_GI9X_318_MONOMER or MetaCyc_GI9X_376_MONOMER. KEGG R02601.
- pyruvate + acetaldehyde <-> 4-hydroxy-2-oxopentanoate in the intracellular. 4-hydroxy-2-oxopentanoate pyruvate-lyase (acetaldehyde-forming) (EC 4.1.3.39), encoded by P12B_c0370 or MetaCyc_GI9X_320_MONOMER or MetaCyc_GI9X_378_MONOMER. KEGG R00750.
- H(+) + NADH(2-) + acetyl-CoA(4-) <-> CoA + acetaldehyde + NAD(+) in the intracellular. acetaldehyde:NAD+ oxidoreductase (CoA-acetylating) (EC 1.2.1.10), encoded by P12B_c0369 or P12B_c1899 or P12B_c2557 or MetaCyc_GI9X_319_MONOMER or MetaCyc_GI9X_377_MONOMER. KEGG R00228.
- H(+) + NADH(2-) + dioxygen + p-cumate <-> cis-5,6-dihydroxy-4-isopropylcyclohexa-1,3-dienecarboxylate + NAD(+) in the intracellular. R05247 (EC 1.13.11.-, 1.14.12.-), encoded by P12B_c2640 or P12B_c2642. KEGG R05247.
- 2-Hydroxy-cis-hex-2,4-dienoate + H2O <-> 4-hydroxy-2-oxohexanoate in the intracellular. R05297 (EC 4.2.1.132, 4.2.1.80), encoded by P12B_c0368. KEGG R05297, R05864.
- pyruvate + propanal <-> 4-hydroxy-2-oxohexanoate in the intracellular. R05298 (EC 4.1.3.-, 4.1.3.39), encoded by P12B_c0370. KEGG R05298.
- 2-Hydroxy-5-methyl-cis,cis-muconate <-> 5-methyl-2-oxo-3-hexene-1,6-dioate in the intracellular. 2-Hydroxy-5-methyl-cis,cis-muconate 2-Oxo-5-methyl-cis-muconate isomerase (EC 5.3.2.-), encoded by P12B_c1666. KEGG R05389.